Valine, leucine, and isoleucine metabolism in Lactobacillus acidophilus ATCC 4796
Subsystem of AGORA 1.03 Lactobacillus acidophilus ATCC 4796, a genome-scale metabolic model of Lactobacillus acidophilus ATCC 4796. It holds 5 reactions and 2 genes.

1. Isoleucine Transaminase, EC 2.6.1.42
   2-Oxoglutarate + L-isoleucine <=> 3-methyl-2-oxopentanoate + L-glutamate(1-)  (cytosol)
   Genes: 525306.3.peg.1034

2. Leucine Transaminase, EC 2.6.1.42, 2.6.1.6, 2.6.1.67
   2-Oxoglutarate + L-leucine <=> 4-methyl-2-oxopentanoate + L-glutamate(1-)  (cytosol)
   Genes: 525306.3.peg.1034

3. Valine Transaminase, EC 2.6.1.42, 2.6.1.6
   2-Oxoglutarate + L-valine <=> 3-methyl-2-oxobutanoate + L-glutamate(1-)  (cytosol)
   Genes: 525306.3.peg.1034

4. 2-Methylacetyl-CoA thiolase, EC 2.3.1.16, 2.3.1.9
   2-methylacetoacetyl-CoA(4-) + CoA => Acetyl-CoA + Propanoyl-CoA  (cytosol)
   Genes: 525306.3.peg.306

5. 2-Oxo-4-methyl-3-carboxypentanoate decarboxylation, EC 1.1.1.85
   3-Carboxy-4-methyl-2-oxopentanoate + H+ => 4-methyl-2-oxopentanoate + CO2  (cytosol)